Lactobacillus plantarum strain Nizo3893 (Tjmoutinho/Lactobacillus): Fructose and mannose metabolism
Organism: Lactiplantibacillus plantarum
7 reactions and 8 genes.
The model file names no subsystems; reactions are grouped by the subsystem or pathway that their identifiers have in BiGG, VMH, KEGG or MetaCyc, so a group may be only a fragment of its pathway.

reaction | equation | compartment | EC | gene rule | PMID
D-sorbitol-6-phosphate:NAD 2-oxidoreductase | NAD + Sorbitol 6-phosphate ⇌ NADH + H+ + D-fructose-6-phosphate | cytosol | 1.1.1.140 | 1590_._224_._peg_._557 or 1590_._224_._peg_._557 | -
ATP:6-deoxy-L-galactose 1-phosphotransferase | ATP + L-Fucose ⇌ ADP + H+ + L-Fucose 1-phosphate | cytosol | 2.7.1.52 | 1590_._224_._peg_._134 | -
ATP:D-fructose 1-phosphotransferase | ATP + D-Fructose ⇌ ADP + H+ + D-fructose-1-phosphate | cytosol | 2.7.1.3 | 1590_._224_._peg_._869 | -
ATP:D-fructose-1-phosphate 6-phosphotransferase | ATP + D-fructose-1-phosphate ⇌ ADP + H+ + D-fructose-1,6-bisphosphate | cytosol | 2.7.1.56 | 1590_._224_._peg_._134 or 1590_._224_._peg_._2727 | -
D-Fructose 1-phosphate D-glyceraldehyde-3-phosphate-lyase | D-fructose-1-phosphate ⇌ Glycerone-phosphate + D-Glyceraldehyde | cytosol | 4.1.2.13 | 1590_._224_._peg_._1075 | -
L-Rhamnulose-1-phosphate lactaldehyde-lyase | L-Rhamnulose 1-phosphate ⇌ Glycerone-phosphate + L-Lactaldehyde | cytosol | 4.1.2.19 | 1590_._224_._peg_._2172 or 1590_._224_._peg_._3093 | -
ATP:D-glyceraldehyde 3-phosphotransferase | ATP + D-Glyceraldehyde ⇌ ADP + H+ + Glyceraldehyde3-phosphate | cytosol | 2.7.1.28 | 1590_._224_._peg_._3357 | -